Path2Models BMID000000141602: Polyketide sugar unit biosynthesis
Organism: Chloroflexus aggregans (strain MD-66 / DSM 9485)
4 reactions and 13 genes.
The model assigns no subsystems; reactions are grouped by the KEGG pathway of their KEGG reaction, so a group may be only a fragment of its pathway. Arrows are two-way because the pipeline did not curate directions.

reaction | equation | compartment | EC | gene rule | PMID
MNXR19172_i: dTDP-6-deoxy-L-talose:NADP+ 4-oxidoreductase | H(+) + dTDP-4-dehydro-6-deoxy-L-mannose(2-) + NADPH <-> NADP(+) + dTDP-6-deoxy-beta-L-mannose | intracellular | 1.1.1.133, 1.1.1.134 | Cagg_1715 or Cagg_3135 or MetaCyc_GHS8_1737_MONOMER or MetaCyc_GHS8_3179_MONOMER | -
MNXR20325_i: dTDP-4-dehydro-6-deoxy-D-glucose 3,5-epimerase | dTDP-4-dehydro-6-deoxy-L-mannose(2-) <-> dTDP-4-dehydro-6-deoxy-alpha-D-glucose | intracellular | 5.1.3.13 | Cagg_2146 or MetaCyc_GHS8_2175_MONOMER | -
MNXR5009_i: dTDPglucose 4,6-hydro-lyase | H2O + dTDP-4-dehydro-6-deoxy-alpha-D-glucose <-> dTDP-alpha-D-glucose | intracellular | 4.2.1.46 | Cagg_2149 or Cagg_3079 or MetaCyc_GHS8_3122_MONOMER | -
MNXR31449_i: dTTP:alpha-D-glucose-1-phosphate thymidylyltransferase | H(+) + diphosphate(3-) + dTDP-alpha-D-glucose <-> H(+) + dTTP(3-) + alpha-D-glucose 1-phosphate(2-) | intracellular | 2.7.7.24, 2.7.7.33 | Cagg_1817 or Cagg_1840 or Cagg_2775 or MetaCyc_GHS8_1839_MONOMER | -

Genes: Cagg_1715, Cagg_3135, MetaCyc_GHS8_1737_MONOMER, MetaCyc_GHS8_3179_MONOMER, Cagg_2146, MetaCyc_GHS8_2175_MONOMER, Cagg_2149, Cagg_3079, MetaCyc_GHS8_3122_MONOMER, Cagg_1817, Cagg_1840, Cagg_2775, MetaCyc_GHS8_1839_MONOMER